Cardiolipin Biosynthesis CL(a-13:0/i-24:0/i-17:0/a-25:0) (SMP0049002, PW049910)

Organism: Homo sapiens
Category: Disease

Summary
Cardiolipin (CL) is an important component of the inner mitochondrial membrane where it constitutes about 20% of the total lipid composition. It is essential for the optimal function of numerous enzymes that are involved in mitochondrial energy metabolism. (Wikipedia) Cardiolipin biosynthesis occurs mainly in the mitochondria, but there also exists an alternative synthesis route for CDP-diacylglycerol that takes place in the endoplasmic reticulum. This second route may supplement this pathway. All membrane-localized enzymes are coloured dark green in the image. First, dihydroxyacetone phosphate (or glycerone phosphate) from glycolysis is used by the cytosolic enzyme glycerol-3-phosphate dehydrogenase [NAD(+)] to synthesize sn-glycerol 3-phosphate. Second, the mitochondrial outer membrane enzyme glycerol-3-phosphate acyltransferase esterifies an acyl-group to the sn-1 position of sn-glycerol 3-phosphate to form 1-acyl-sn-glycerol 3-phosphate (lysophosphatidic acid or LPA). Third, the enzyme 1-acyl-sn-glycerol-3-phosphate acyltransferase converts LPA into phosphatidic acid (PA or 1,2-diacyl-sn-glycerol 3-phosphate) by esterifying an acyl-group to the sn-2 position of the glycerol backbone. PA is then transferred to the inner mitochondrial membrane to continue cardiolipin synthesis. Fourth, magnesium-dependent phosphatidate cytidylyltransferase catalyzes the conversion of PA into CDP-diacylglycerol. Fifth, CDP-diacylglycerol--glycerol-3-phosphate 3-phosphatidyltransferase synthesizes phosphatidylglycerophosphate (PGP). Sixth, phosphatidylglycerophosphatase and protein-tyrosine phosphatase dephosphorylates PGP to form phosphatidylglycerol (PG). Last, cardiolipin synthase catalyzes the synthesis of cardiolipin by transferring a phosphatidyl group from a second CDP-diacylglycerol to PG. It requires a divalent metal cation cofactor. Newly synthesized cardiolipins undergo remodeling, a process carried out by the enzyme tafazzin. A mutated tafazzin gene disrupts this post-synthetic remodeling and causes Barth syndrome (BTHS), an X-linked human disease (PMID: 16973164). BTHS patients seem to lack acyl specificity and consequently, many potential cardiolipin species can exist (PMID: 16226238).

Proteins
Phosphatidate cytidylyltransferase 2 (CDS2, O95674); Cardiolipin synthase (CRLS1, Q9UJA2); CDP-diacylglycerol--glycerol-3-phosphate 3-phosphatidyltransferase, mitochondrial (PGS1, Q32NB8); Glycerol-3-phosphate acyltransferase 1, mitochondrial (GPAM, Q9HCL2); Glycerol-3-phosphate dehydrogenase [NAD(+)], cytoplasmic (GPD1, P21695); Phosphatidylglycerophosphatase and protein-tyrosine phosphatase 1 (PTPMT1, Q8WUK0); 1-acyl-sn-glycerol-3-phosphate acyltransferase epsilon (AGPAT5, Q9NUQ2)

Metabolites
Anteisotridecanoyl-CoA; CDP-DG(a-13:0/i-24:0); CDP-DG(i-17:0/a-25:0); CL(a-13:0/i-24:0/i-17:0/a-25:0); Coenzyme A; Cytidine monophosphate; Cytidine triphosphate; Dihydroxyacetone phosphate; Glycerol 3-phosphate; Hydrogen Ion; Isotetracosanoyl-CoA; LPA(a-13:0/0:0); NAD; NADH; PA(a-13:0/i-24:0); PG(a-13:0/i-24:0); PGP(a-13:0/i-24:0); Phosphate; Pyrophosphate; Water

Steps
1. NADH + Dihydroxyacetone phosphate + Hydrogen Ion => NAD + Glycerol 3-phosphate; catalyst: Glycerol-3-phosphate dehydrogenase [NAD(+)], cytoplasmic (GPD1)
2. Anteisotridecanoyl-CoA + Glycerol 3-phosphate => Coenzyme A + LPA(a-13:0/0:0); catalyst: Glycerol-3-phosphate acyltransferase 1, mitochondrial (GPAM)
3. Isotetracosanoyl-CoA + LPA(a-13:0/0:0) => Coenzyme A + PA(a-13:0/i-24:0); catalyst: 1-acyl-sn-glycerol-3-phosphate acyltransferase epsilon (AGPAT5)
4. PA(a-13:0/i-24:0) + Cytidine triphosphate => CDP-DG(a-13:0/i-24:0) + Pyrophosphate; catalyst: Phosphatidate cytidylyltransferase 2 (CDS2); EC 2.7.7.41
5. CDP-DG(a-13:0/i-24:0) + Glycerol 3-phosphate => Cytidine monophosphate + PGP(a-13:0/i-24:0); catalyst: CDP-diacylglycerol--glycerol-3-phosphate 3-phosphatidyltransferase, mitochondrial (PGS1); EC 2.7.8.5
6. Water + PGP(a-13:0/i-24:0) => PG(a-13:0/i-24:0) + Phosphate; catalyst: Phosphatidylglycerophosphatase and protein-tyrosine phosphatase 1 (PTPMT1)
7. PG(a-13:0/i-24:0) + CDP-DG(i-17:0/a-25:0) => Cytidine monophosphate + CL(a-13:0/i-24:0/i-17:0/a-25:0); catalyst: Cardiolipin synthase (CRLS1)

Linked pathways
Glycolysis via Dihydroxyacetone phosphate

References
PMID 16678169, PMID 21173190, PMID 22409430, PMID 18238778, PMID 16460752, PMID 24549054, PMID 7772607, PMID 14702039, PMID 17974005